De Novo Triacylglycerol Biosynthesis TG(14:0/22:1(13Z)/22:5(7Z,10Z,13Z,16Z,19Z)) (SMP0088318, PW089337)

Organism: Rattus norvegicus
Category: Metabolic

Reactions and transport
1. NADH + Dihydroxyacetone phosphate + Hydrogen Ion => NAD + Glycerol 3-phosphate; enzyme: Glycerol-3-phosphate dehydrogenase [NAD(+)], cytoplasmic (Gpd1l)
2. Tetradecanoyl-CoA + Glycerol 3-phosphate => Coenzyme A + LPA(14:0/0:0); enzyme: Glycerol-3-phosphate acyltransferase 2, mitochondrial (Gpat2)
3. Transport: LPA(14:0/0:0) [Mitochondrial Outer Membrane] => LPA(14:0/0:0) [Endoplasmic Reticulum Membrane]
4. LPA(14:0/0:0) + Erucoyl-CoA => Coenzyme A + PA(14:0/22:1(13Z)); enzyme: 1-acylglycerol-3-phosphate O-acyltransferase 1
5. Water + PA(14:0/22:1(13Z)) => Phosphate + DG(14:0/22:1(13Z)/0:0); enzyme: Lipin 2
6. Clupanodonoyl-CoA + DG(14:0/22:1(13Z)/0:0) => Coenzyme A + TG(14:0/22:1(13Z)/22:5(7Z,10Z,13Z,16Z,19Z)); enzyme: Diacylglycerol O-acyltransferase (Dgat1)

Linked pathways
Glycolysis via Dihydroxyacetone phosphate

Proteins
Glycerol-3-phosphate dehydrogenase [NAD(+)] (Gpd1l, D3ZAP9); Glycerol-3-phosphate acyltransferase 2, mitochondrial (Gpat2, D3ZI76); 1-acylglycerol-3-phosphate O-acyltransferase 1; Lipin 2; Diacylglycerol O-acyltransferase 1 (Dgat1, Q9ERM3)

Metabolites
Clupanodonoyl-CoA; Coenzyme A; DG(14:0/22:1(13Z)/0:0); Dihydroxyacetone phosphate; Erucoyl-CoA; Glycerol 3-phosphate; Hydrogen Ion; LPA(14:0/0:0); NAD; NADH; PA(14:0/22:1(13Z)); Phosphate; TG(14:0/22:1(13Z)/22:5(7Z,10Z,13Z,16Z,19Z)); Tetradecanoyl-CoA; Water

Description
A triglyceride (TG, triacylglycerol, TAG, or triacylglyceride) is an ester derived from glycerol and three fatty acids. Triglycerides are the main constituents of body fat in humans and other animals, as well as vegetable fat. They are also present in the blood to enable the bidirectional transference of adipose fat and blood glucose from the liver, and are a major component of human skin oils (Wikipedia). De novo biosynthesis of triglycerides is also known as the phosphatidic acid pathway, and it is mainly associated with the liver and adipose tissue. All membrane-localized enzymes are coloured dark green in the image. First, dihydroxyacetone phosphate (or glycerone phosphate) from glycolysis is used by the cytosolic enzyme glycerol-3-phosphate dehydrogenase [NAD(+)] to synthesize sn-glycerol 3-phosphate. Second, the mitochondrial outer membrane enzyme glycerol-3-phosphate acyltransferase esterifies an acyl-group to the sn-1 position of sn-glycerol 3-phosphate to form 1-acyl-sn-glycerol 3-phosphate (lysophosphatidic acid or LPA). The next three steps are localized to the endoplasmic reticulum membrane. The enzyme 1-acyl-sn-glycerol-3-phosphate acyltransferase converts LPA into phosphatidic acid (1,2-diacyl-sn-glycerol 3-phosphate) by esterifying an acyl-group to the sn-2 position of the glycerol backbone. Next, magnesium-dependent phosphatidate phosphatase catalyzes the conversion of phosphatidic acid into diacylglycerol. Last, the enzyme diacylglycerol O-acyltransferase synthesizes triacylglycerol from diacylglycerol and a fatty acyl-CoA.